Lysine biosynthesis - Helicobacter pylori Rif1
KEGG pathway her00300
Organism: Helicobacter pylori Rif1 (Prokaryotes > Bacteria > Campylobacterota > Helicobacter)
Genes are placed on KEGG's reference pathway by orthology. The organism may not use every step.
Class: Metabolism > Amino acid metabolism

[Lysine biosynthesis, succinyl-DAP pathway, aspartate => lysine (module M00016, partly present)]
Step 1: L-Aspartate => 4-Phospho-L-aspartate. ATP + L-Aspartate <=> ADP + 4-Phospho-L-aspartate (R00480, EC 2.7.2.4). Catalysed by aspartate kinase: C695_06355.
Step 2: 4-Phospho-L-aspartate => L-Aspartate 4-semialdehyde. L-Aspartate 4-semialdehyde + Orthophosphate + NADP+ <=> 4-Phospho-L-aspartate + NADPH + H+ (R02291, EC 1.2.1.11). Catalysed by aspartate-semialdehyde dehydrogenase: C695_06160.
Step 3: L-Aspartate 4-semialdehyde => (2S,4S)-4-Hydroxy-2,3,4,5-tetrahydrodipicolinate. L-Aspartate 4-semialdehyde + Pyruvate <=> (2S,4S)-4-Hydroxy-2,3,4,5-tetrahydrodipicolinate + H2O (R10147, EC 4.3.3.7). Catalysed by 4-hydroxy-tetrahydrodipicolinate synthase: C695_05250.
Step 4: (2S,4S)-4-Hydroxy-2,3,4,5-tetrahydrodipicolinate => 2,3,4,5-Tetrahydrodipicolinate. 2,3,4,5-Tetrahydrodipicolinate + NAD+ + H2O <=> (2S,4S)-4-Hydroxy-2,3,4,5-tetrahydrodipicolinate + NADH + H+ (R04198, EC 1.17.1.8). Catalysed by 4-hydroxy-tetrahydrodipicolinate reductase: C695_02620. Alternatively: 2,3,4,5-Tetrahydrodipicolinate + NADP+ + H2O <=> (2S,4S)-4-Hydroxy-2,3,4,5-tetrahydrodipicolinate + NADPH + H+ (R04199, EC 1.17.1.8). Catalysed by 4-hydroxy-tetrahydrodipicolinate reductase: C695_02620.
Step 5: 2,3,4,5-Tetrahydrodipicolinate => N-Succinyl-2-L-amino-6-oxoheptanedioate. Succinyl-CoA + 2,3,4,5-Tetrahydrodipicolinate + H2O <=> CoA + N-Succinyl-2-L-amino-6-oxoheptanedioate (R04365, EC 2.3.1.117). Catalysed by 2,3,4,5-tetrahydropyridine-2,6-dicarboxylate N-succinyltransferase: C695_03245.
Step 6: N-Succinyl-2-L-amino-6-oxoheptanedioate <=> N-Succinyl-LL-2,6-diaminoheptanedioate. Reaction R04475. No gene is listed for this step.
Step 7: N-Succinyl-LL-2,6-diaminoheptanedioate => LL-2,6-Diaminoheptanedioate. N-Succinyl-LL-2,6-diaminoheptanedioate + H2O <=> Succinate + LL-2,6-Diaminoheptanedioate (R02734, EC 3.5.1.18). Catalysed by succinyl-diaminopimelate desuccinylase: C695_01065.
Step 8: LL-2,6-Diaminoheptanedioate <=> meso-2,6-Diaminoheptanedioate (R02735, EC 5.1.1.7). Catalysed by diaminopimelate epimerase: dapF (C695_02925).
Step 9: meso-2,6-Diaminoheptanedioate => L-Lysine. meso-2,6-Diaminoheptanedioate <=> L-Lysine + CO2 (R00451, EC 4.1.1.20). Catalysed by diaminopimelate decarboxylase: C695_01460.

[Further reactions]
meso-2,6-Diaminoheptanedioate => UDP-N-acetylmuramoyl-L-alanyl-gamma-D-glutamyl-meso-2,6-diaminopimelate. ATP + UDP-N-acetylmuramoyl-L-alanyl-D-glutamate + meso-2,6-Diaminoheptanedioate <=> ADP + Orthophosphate + UDP-N-acetylmuramoyl-L-alanyl-gamma-D-glutamyl-meso-2,6-diaminopimelate (R02788, EC 6.3.2.13). Catalysed by UDP-N-acetylmuramoyl-L-alanyl-D-glutamate--2,6-diaminopimelate ligase: murE (C695_07760).
UDP-N-acetylmuramoyl-L-alanyl-gamma-D-glutamyl-meso-2,6-diaminopimelate => UDP-N-acetylmuramoyl-L-alanyl-D-glutamyl-6-carboxy-L-lysyl-D-alanyl-D-alanine. ATP + UDP-N-acetylmuramoyl-L-alanyl-gamma-D-glutamyl-meso-2,6-diaminopimelate + D-Alanyl-D-alanine <=> ADP + Orthophosphate + UDP-N-acetylmuramoyl-L-alanyl-D-glutamyl-6-carboxy-L-lysyl-D-alanyl-D-alanine (R04617, EC 6.3.2.10). Catalysed by UDP-N-acetylmuramoyl-tripeptide--D-alanyl-D-alanine ligase: C695_03805.
L-Homoserine <=> L-Aspartate 4-semialdehyde. L-Homoserine + NAD+ <=> L-Aspartate 4-semialdehyde + NADH + H+ (R01773, EC 1.1.1.3). Catalysed by homoserine dehydrogenase: C695_04220.
L-Homoserine <=> L-Aspartate 4-semialdehyde. L-Homoserine + NADP+ <=> L-Aspartate 4-semialdehyde + NADPH + H+ (R01775, EC 1.1.1.3). Catalysed by homoserine dehydrogenase: C695_04220.
